Arginine and proline metabolism in Magnetospirillum magneticum (strain AMB-1 / ATCC 700264)
Subsystem of Path2Models BMID000000141680, a genome-scale metabolic model of Magnetospirillum magneticum (strain AMB-1 / ATCC 700264). It holds 48 reactions and 64 genes.
The model assigns no subsystems; reactions are grouped by the KEGG pathway of their KEGG reaction, so a group may be only a fragment of its pathway. Arrows are two-way because the pipeline did not curate directions.

1. 2-(Nomega-L-arginino)succinate arginine-lyase (fumarate-forming), EC 4.3.2.1
   L-argininium(1+) + fumarate(2-) <=> (N(omega)-L-arginino)succinate(1-)  (intracellular)
   Genes: amb4489 or MetaCyc_GJNU_4543_MONOMER

2. L-Citrulline:L-aspartate ligase (AMP-forming), EC 6.3.4.5
   H(+) + diphosphate(3-) + AMP + (N(omega)-L-arginino)succinate(1-) <=> L-citrulline zwitterion + ATP + L-aspartate(1-)  (intracellular)
   Genes: amb1125 or MetaCyc_GJNU_1140_MONOMER

3. N-acetyl-L-citrulline amidohydrolase, EC 3.5.1.16, 3.5.1.-
   H2O + N-acetyl-L-citrullinate <=> L-citrulline zwitterion + acetate  (intracellular)
   Genes: amb2375 or MetaCyc_GJNU_2403_MONOMER

4. N2-Acetyl-L-ornithine amidohydrolase, EC 3.5.1.14, 3.5.1.16
   H2O + N(2)-acetyl-L-ornithine zwitterion <=> L-ornithinium(1+) + acetate  (intracellular)
   Genes: amb2375 or amb0510 or MetaCyc_GJNU_2403_MONOMER

5. N2-Acetyl-L-ornithine:L-glutamate N-acetyltransferase, EC 2.3.1.35
   L-ornithinium(1+) + N-acetyl-L-glutamate(2-) <=> N(2)-acetyl-L-ornithine zwitterion + L-glutamate  (intracellular)
   Genes: amb0510 or amb2375 or MetaCyc_GJNU_515_MONOMER

6. N2-Acetyl-L-ornithine:2-oxoglutarate aminotransferase, EC 2.6.1.11
   2-oxoglutarate + N(2)-acetyl-L-ornithine zwitterion <=> 2-acetamido-5-oxopentanoate + L-glutamate  (intracellular)
   Genes: amb0316 or amb0812 or MetaCyc_GJNU_317_MONOMER or MetaCyc_GJNU_820_MONOMER

7. N-acetyl-L-glutamate-5-semialdehyde:NADP+ 5-oxidoreductase (phosphrylating), EC 1.2.1.38
   H(+) + N-acetyl-L-gamma-glutamyl phosphate(3-) + NADPH <=> 2-acetamido-5-oxopentanoate + NADP(+) + phosphate  (intracellular)
   Genes: amb1793 or MetaCyc_GJNU_1816_MONOMER

8. (S)-1-pyrroline-5-carboxylate:NADP+ oxidoreductase, EC 1.5.1.12
   2 H2O + (S)-1-pyrroline-5-carboxylate + NADP(+) <=> H(+) + NADPH + L-glutamate  (intracellular)
   Genes: amb2507 or MetaCyc_GJNU_2537_MONOMER

9. L-glutamate:NAD+ oxidoreductase (deaminating), EC 1.4.1.2, 1.4.1.3, 1.4.1.4
   H2O + NAD(+) + L-glutamate <=> H(+) + NADH(2-) + NH4(+) + 2-oxoglutarate  (intracellular)
   Genes: amb0031 or amb0521 or amb0522 or amb0555 or amb2331 or amb2332 or MetaCyc_GJNU_32_MONOMER

10. L-erythro-4-hydroxyglutamate:2-oxoglutarate aminotransferase, EC 2.6.1.1, 2.6.1.23
   2-oxoglutarate + 4-hydroxy-L-glutamate(1-) <=> L-glutamate + D-4-hydroxy-2-oxoglutarate  (intracellular)
   Genes: amb0555

11. D-Aspartate:2-oxoglutarate aminotransferase, EC 2.6.1.21
   4-hydroxy-L-glutamate(1-) + oxaloacetate <=> D-4-hydroxy-2-oxoglutarate + D-aspartate(1-)  (intracellular)
   Genes: amb0555

12. L-Glutamate:ammonia ligase (ADP-forming), EC 6.3.1.2
   H(+) + L-glutamine zwitterion + ADP + phosphate <=> NH4(+) + ATP + L-glutamate  (intracellular)
   Genes: amb0696 or MetaCyc_GJNU_702_MONOMER

13. (S)-1-pyrroline-5-carboxylate:NAD+ oxidoreductase, EC 1.5.1.-, 1.5.1.12
   2 H2O + (S)-1-pyrroline-5-carboxylate + NAD(+) <=> H(+) + NADH(2-) + L-glutamate  (intracellular)
   Genes: amb2507

14. acetyl-CoA:L-glutamate N-acetyltransferase, EC 2.1.4.1, 2.3.1.1
   H(+) + CoA + N-acetyl-L-glutamate(2-) <=> acetyl-CoA(4-) + L-glutamate  (intracellular)
   Genes: amb0510 or MetaCyc_GJNU_515_MONOMER

15. L-Glutamate 5-semialdehyde:NAD+ oxidoreductase, EC 1.5.1.12
   H2O + L-glutamic 5-semialdehyde zwitterion + NAD(+) <=> 2 H(+) + NADH(2-) + L-glutamate  (intracellular)
   Genes: amb2507

16. ATP:L-glutamate 5-phosphotransferase, EC 2.7.2.11
   ATP + L-glutamate <=> L-gamma-glutamyl phosphate(2-) + ADP  (intracellular)
   Genes: amb4080 or MetaCyc_GJNU_4129_MONOMER

17. L-glutamate-5-semialdehyde:NADP+ 5-oxidoreductase (phosphorylating), EC 1.2.1.41
   H(+) + L-gamma-glutamyl phosphate(2-) + NADPH <=> L-glutamic 5-semialdehyde zwitterion + NADP(+) + phosphate  (intracellular)
   Genes: amb4082 or MetaCyc_GJNU_4131_MONOMER

18. L-Ornithine:2-oxo-acid aminotransferase, EC 2.6.1.13
   L-ornithinium(1+) + 2-oxoglutarate <=> L-glutamic 5-semialdehyde zwitterion + L-glutamate  (intracellular)

19. R03314
   H(+) + H2O + (S)-1-pyrroline-5-carboxylate <=> L-glutamic 5-semialdehyde zwitterion  (intracellular)

20. L-Glutamine amidohydrolase, EC 1.4.1.13, 1.4.7.1, 3.5.1.2, 3.5.1.38, 4.3.3.6, 6.3.5.4, 6.3.5.5
   H2O + L-glutamine zwitterion <=> NH4(+) + L-glutamate  (intracellular)
   Genes: amb0696 or MetaCyc_GJNU_43_MONOMER or MetaCyc_GJNU_106_MONOMER or MetaCyc_GJNU_120_MONOMER or MetaCyc_GJNU_526_MONOMER or MetaCyc_GJNU_708_MONOMER or MetaCyc_GJNU_1282_MONOMER or MetaCyc_GJNU_1478_MONOMER or MetaCyc_GJNU_3417_MONOMER or MetaCyc_GJNU_4068_MONOMER or MetaCyc_GJNU_84_MONOMER or MetaCyc_GJNU_527_MONOMER or MetaCyc_GJNU_709_MONOMER

21. L-Glutamate:NADP+ oxidoreductase (deaminating), EC 1.4.1.13, 1.4.1.2, 1.4.1.3, 1.4.1.4
   H2O + NADP(+) + L-glutamate <=> H(+) + NH4(+) + 2-oxoglutarate + NADPH  (intracellular)
   Genes: amb0031 or amb0521 or amb0522 or amb0555 or amb2331 or amb2332 or MetaCyc_GJNU_526_MONOMER or MetaCyc_GJNU_3417_MONOMER or MetaCyc_GJNU_527_MONOMER

22. N2-succinyl-L-ornithine:2-oxoglutarate 5-aminotransferase, EC 2.6.1.81
   N(2)-succinyl-L-ornithinate(1-) + 2-oxoglutarate <=> N-succinyl-L-glutamic 5-semialdehyde(2-) + L-glutamate  (intracellular)
   Genes: MetaCyc_GJNU_317_MONOMER

23. N-succinyl-L-glutamate amidohydrolase, EC 3.5.1.96
   succinate(2-) + L-glutamate <=> N-(3-carboxylatopropanoyl)-L-glutamate(3-) + H2O  (intracellular)

24. N-succinyl-L-glutamate 5-semialdehyde:NAD+ oxidoreductase, EC 1.2.1.71
   2 H(+) + NADH(2-) + N-(3-carboxylatopropanoyl)-L-glutamate(3-) <=> N-succinyl-L-glutamic 5-semialdehyde(2-) + H2O + NAD(+)  (intracellular)
   Genes: MetaCyc_GJNU_174_MONOMER

25. L-Proline:NAD+ 5-oxidoreductase, EC 1.5.1.2, 1.5.99.8
   H(+) + H(+) + NADH(2-) + (S)-1-pyrroline-5-carboxylate <=> L-proline + NAD(+)  (intracellular)
   Genes: amb0545 or amb2507

26. trans-4-Hydroxy-L-proline:NAD+ 5-oxidoreductase, EC 1.5.1.12, 1.5.1.2
   H(+) + H(+) + NADH(2-) + 1-pyrroline-3-hydroxy-5-carboxylate <=> NAD(+) + trans-4-hydroxy-L-proline zwitterion  (intracellular)
   Genes: amb0545

27. trans-4-Hydroxy-L-proline:NADP+ 5-oxidoreductase, EC 1.5.1.12, 1.5.1.2
   H(+) + H(+) + NADPH + 1-pyrroline-3-hydroxy-5-carboxylate <=> NADP(+) + trans-4-hydroxy-L-proline zwitterion  (intracellular)
   Genes: amb0545

28. trans-4-Hydroxy-L-proline:(acceptor) oxidoreductase, EC 1.5.-.-, 1.5.1.12, 1.5.99.8
   H(+) + FADH2 + 1-pyrroline-3-hydroxy-5-carboxylate <=> trans-4-hydroxy-L-proline zwitterion + FAD  (intracellular)
   Genes: amb0545

29. L-Proline:NADP+ 5-oxidoreductase, EC 1.5.1.2
   2 H(+) + (S)-1-pyrroline-5-carboxylate + NADPH <=> L-proline + NADP(+)  (intracellular)
   Genes: amb0545 or amb2507 or MetaCyc_GJNU_550_MONOMER

30. L-1-Pyrroline-3-hydroxy-5-carboxylate:NADP+ oxidoreductase, EC 1.5.1.12
   2 H2O + NADP(+) + 1-pyrroline-3-hydroxy-5-carboxylate <=> H(+) + 4-hydroxy-L-glutamate(1-) + NADPH  (intracellular)
   Genes: amb2507

31. L-1-Pyrroline-3-hydroxy-5-carboxylate:NAD+ oxidoreductase, EC 1.5.1.-, 1.5.1.12
   2 H2O + NAD(+) + 1-pyrroline-3-hydroxy-5-carboxylate <=> H(+) + NADH(2-) + 4-hydroxy-L-glutamate(1-)  (intracellular)
   Genes: amb2507 or MetaCyc_GJNU_2537_MONOMER

32. L-erythro-4-Hydroxyglutamate:NAD+ oxidoreductase, EC 1.5.1.12, 1.5.99.8
   H2O + L-4-hydroxyglutamate semialdehyde + NAD(+) <=> 2 H(+) + NADH(2-) + 4-hydroxy-L-glutamate(1-)  (intracellular)
   Genes: amb2507

33. N4-Acetylaminobutanal:NAD+ oxidoreductase, EC 1.2.1.3
   2 H(+) + NADH(2-) + 4-acetamidobutanoate <=> 4-acetamidobutanal + H2O + NAD(+)  (intracellular)
   Genes: MetaCyc_GJNU_174_MONOMER or MetaCyc_GJNU_813_MONOMER or MetaCyc_GJNU_822_MONOMER or MetaCyc_GJNU_1336_MONOMER or MetaCyc_GJNU_2623_MONOMER or MetaCyc_GJNU_3638_MONOMER

34. L-proline:(acceptor) oxidoreductase, EC 1.5.99.8
   H(+) + AH2 + (S)-1-pyrroline-5-carboxylate <=> L-proline + an oxidized electron acceptor  (intracellular)
   Genes: amb2507 or amb0545

35. R00135, EC 3.4.11.5
   H2O + a peptide <=> L-proline + a peptide  (intracellular)
   Genes: amb0597

36. L-ornithine ammonia-lyase (cyclizing; L-proline-forming), EC 4.3.1.12
   L-ornithinium(1+) <=> L-proline + NH4(+)  (intracellular)

37. 4-Guanidinobutanamide amidohydrolase, EC 3.5.1.4
   H2O + 4-guanidiniumylbutanamide(1+) <=> 4-guanidinobutanoic acid zwitterion + NH4(+)  (intracellular)
   Genes: amb1668 or MetaCyc_GJNU_1889_MONOMER or MetaCyc_GJNU_1686_MONOMER

38. urea-1-carboxylate amidohydrolase, EC 3.5.1.54
   3 H(+) + urea-1-carboxylate + H2O <=> 2 CO(2) + 2 NH4(+)  (intracellular)
   Genes: MetaCyc_GJNU_3028_MONOMER or MetaCyc_GJNU_3029_MONOMER

39. L-ornithine carboxy-lyase (putrescine-forming), EC 4.1.1.17
   H(+) + L-ornithinium(1+) <=> putrescine + CO(2)  (intracellular)
   Genes: amb1101 or amb1108 or amb1388 or MetaCyc_GJNU_1123_MONOMER

40. L-Arginine:oxygen 2-oxidoreductase (decarboxylating), EC 1.13.12.1
   dioxygen + L-argininium(1+) <=> CO(2) + H2O + 4-guanidiniumylbutanamide(1+)  (intracellular)
   Genes: MetaCyc_GJNU_1123_MONOMER

41. L-arginine carboxy-lyase (agmatine-forming), EC 4.1.1.19
   H(+) + L-argininium(1+) <=> CO(2) + agmatinium(2+)  (intracellular)
   Genes: MetaCyc_GJNU_1123_MONOMER

42. Agmatine amidinohydrolase, EC 3.5.3.11
   H2O + agmatinium(2+) <=> urea + putrescine  (intracellular)
   Genes: amb1100 or MetaCyc_GJNU_1115_MONOMER

43. L-Arginine amidinohydrolase, EC 3.5.3.1
   H2O + L-argininium(1+) <=> L-ornithinium(1+) + urea  (intracellular)
   Genes: MetaCyc_GJNU_1115_MONOMER

44. Carbamoyl-phosphate:L-ornithine carbamoyltransferase, EC 2.1.3.3
   H(+) + L-citrulline zwitterion + phosphate <=> L-ornithinium(1+) + carbamoyl phosphate(2-)  (intracellular)
   Genes: MetaCyc_GJNU_318_MONOMER

45. Carbon-dioxide:ammonia ligase (ADP-forming,carbamate-phosphorylating), EC 6.3.4.16
   3 H(+) + carbamoyl phosphate(2-) + 2 ADP + phosphate <=> CO(2) + NH4(+) + H2O + 2 ATP  (intracellular)
   Genes: MetaCyc_GJNU_708_MONOMER

46. N2-succinyl-L-arginine iminohydrolase (decarboxylating), EC 2.6.1.69, 3.5.3.23
   2 H(+) + N(2)-(3-carboxylatopropionyl)-L-arginine(1-) + 2 H2O <=> N(2)-succinyl-L-ornithinate(1-) + CO(2) + 2 NH4(+)  (intracellular)

47. ATP:carbamate phosphotransferase, EC 2.7.2.2
   2 H(+) + carbamoyl phosphate(2-) + ADP <=> CO(2) + NH4(+) + ATP  (intracellular)

48. ATP:N-acetyl-L-glutamate 5-phosphotransferase, EC 2.7.2.8
   ATP + N-acetyl-L-glutamate(2-) <=> N-acetyl-L-gamma-glutamyl phosphate(3-) + ADP  (intracellular)
   Genes: amb4358 or MetaCyc_GJNU_4411_MONOMER